gluconeogenesis II (Methanobacterium thermoautotrophicum) in Lachnospiraceae bacterium 1 4 56FAA
Subsystem of Generated by homology with MetaCyc database (JunGeng/Microbiota-D3), a genome-scale metabolic model of Lachnospiraceae bacterium 1 4 56FAA. It holds 8 reactions and 10 genes.

1. fructose-bisphosphate aldolase;fructose-1,6-bisphosphate aldolase;D-fructose-1,6-bisphosphate D-glyceraldehyde-3-phosphate-lyase (glycerone-phosphate-forming);fructose bisphosphate aldolase;D-fructose 1,6-bisphosphate aldolase (F16ALDOLASE-RXN), EC 4.1.2.13
   beta-D-fructose 1,6-bisphosphate <-> glycerone phosphate + D-glyceraldehyde 3-phosphate  (system)
   Genes: WP_009266656.1

2. triose phosphate isomerase;D-glyceraldehyde-3-phosphate aldose-ketose-isomerase;triosephosphate isomerase;triose-phosphate isomerase (TRIOSEPISOMERIZATION-RXN), EC 5.3.1.1
   D-glyceraldehyde 3-phosphate <-> glycerone phosphate  (system)
   Genes: WP_009268306.1 or WP_009268307.1

3. 2,3-bisphosphoglycerate-independent phosphoglycerate mutase;2,3-bisphosphoglycerate-dependent phosphoglycerate mutase;cofactor-independent phosphoglycerate mutase (3PGAREARR-RXN), EC 5.4.2.12
   2-phospho-D-glycerate <-> 3-phospho-D-glycerate  (system)
   Genes: WP_009268305.1 or WP_044954896.1

4. enolase;phosphoglycerate enolase;phosphopyruvate hydratase (2PGADEHYDRAT-RXN), EC 4.2.1.11
   2-phospho-D-glycerate <-> phosphoenolpyruvate + H2O  (system)
   Genes: WP_009268049.1

5. pyruvate kinase (PEPDEPHOS-RXN), EC 2.7.1.40
   ADP + phosphoenolpyruvate + H+ -> ATP + pyruvate  (system)
   Genes: WP_009266402.1

6. pyruvate synthase;pyruvate:ferredoxin oxidoreductase;pyruvate ferredoxin oxidoreductase;pyruvate-ferredoxin oxidoreductase (PYRUFLAVREDUCT-RXN), EC 1.2.7.1
   coenzyme A + 2 Oxidized-ferredoxins + pyruvate <-> acetyl-CoA + CO2 + H+ + 2 Reduced-ferredoxins  (system)
   Genes: WP_009268064.1

7. pyruvate carboxylase (PYRUVATE-CARBOXYLASE-RXN), EC 6.4.1.1
   ATP + hydrogencarbonate + pyruvate -> ADP + oxaloacetate + H+ + phosphate  (system)
   Genes: WP_009266107.1

8. phosphohexose isomerase;phosphoglucose isomerase;glucose-6-phosphate isomerase;Glucose-6-phosphate isomerase;glucose 6-phosphate isomerase (PGLUCISOM-RXN), EC 5.3.1.9
   D-glucose-6-phosphate <-> beta-D-fructofuranose 6-phosphate  (system)
   Genes: WP_009267578.1

Genes: WP_009266656.1, WP_009268305.1, WP_044954896.1, WP_009268064.1, WP_009268049.1, WP_009268306.1, WP_009268307.1, WP_009266107.1, WP_009267578.1, WP_009266402.1